Glutamate metabolism in Acinetobacter baumannii ABNIH18
Subsystem of AGORA2 Acinetobacter baumannii ABNIH18, a genome-scale metabolic model of Acinetobacter baumannii ABNIH18, version 2.01. It holds 10 reactions and 13 genes.

1. glutamate racemase (GLUR), EC 5.1.1.3
   D-Glutamate <=> L-glutamate  (cytosol)
   Genes: 1094482.3.1695.peg or 1094482.3.245.peg

2. L-Alanine Transaminase (ALATA_L), EC 2.6.1.2
   2-Oxoglutarate + L-alanine <=> L-glutamate + Pyruvate  (cytosol)
   Genes: 1094482.3.856.peg or 1094482.3.2546.peg

3. Glutamine Synthetase (GLNS), EC 6.3.1.2
   ATP + L-glutamate + Ammonium => ADP + L-glutamine + H+ + phosphate  (cytosol)
   Genes: 1094482.3.3525_18.peg

4. glutaminase (GLUN), EC 1.4.1.13, 1.4.7.1, 3.5.1.2, 3.5.1.38, 4.3.3.6, 6.3.4.2, 6.3.5.2, 6.3.5.4, 6.3.5.5
   L-glutamine + H2O => L-glutamate + Ammonium  (cytosol)
   Genes: 1094482.3.160.peg

5. glutamate dehydrogenase (NADP) (GLUDy), EC 1.4.1.4
   L-glutamate + H2O + NADP+ <=> 2-Oxoglutarate + H+ + NADPH + Ammonium  (cytosol)
   Genes: 1094482.3.2858_8.peg

6. 4-aminobutyrate transaminase (ABTA), EC 2.6.1.19
   4-Aminobutanoate + 2-Oxoglutarate => L-glutamate + Succinic semialdehyde  (cytosol)
   Genes: ABNIH18_RS35500

7. L-Glutamate:NADP+ oxidoreductase (transaminating) (GLUOX), EC 1.4.1.13
   2 L-glutamate + NADP+ <=> 2-Oxoglutarate + L-glutamine + H+ + NADPH  (cytosol)
   Genes: ABNIH18_RS25725 and ABNIH18_RS25730

8. glutamate synthase (NADH2) (GLUSx), EC 1.4.1.13
   2-Oxoglutarate + L-glutamine + H+ + NADH => 2 L-glutamate + NAD+  (cytosol)
   Genes: 1094482.3.1026_1.peg or 1094482.3.1027_2.peg

9. 1-pyrroline-5-carboxylate dehydrogenase (P5CD), EC 1.5.1.12
   1-Pyrroline-5-carboxylate + 2 H2O + NAD+ => L-glutamate + H+ + NADH  (cytosol)
   Genes: ABNIH18_RS36515

10. 1-pyrroline-5-carboxylate dehydrogenase (PUTA3), EC 1.5.1.12
   L-Glutamate 5-semialdehyde + H2O + NAD+ => L-glutamate + 2 H+ + NADH  (cytosol)
   Genes: ABNIH18_RS36515